Lysine degradation - Streptococcus suis D9 (serotype 7)
KEGG pathway ssq00310
Organism: Streptococcus suis D9 (serotype 7) (Prokaryotes > Bacteria > Bacilli > Streptococcus)
The steps and any description are KEGG's general ones. This genome's genes are matched to them by orthology.
Class: Metabolism > Amino acid metabolism

Reactions
  Acetoacetyl-CoA => Acetyl-CoA. 2 Acetyl-CoA <=> CoA + Acetoacetyl-CoA (R00238, EC 2.3.1.9). Catalysed by acetyl-CoA C-acetyltransferase: atoB (SSUD9_1649).
  Enzyme N6-(dihydrolipoyl)lysine => Enzyme N6-(lipoyl)lysine. Enzyme N6-(dihydrolipoyl)lysine + NAD+ <=> Enzyme N6-(lipoyl)lysine + NADH + H+ (R07618, EC 1.8.1.4). Catalysed by dihydrolipoyl dehydrogenase: acoL (SSUD9_1863).

Compounds on the reference map, across all species
Acetyl-CoA; 2-Oxoglutarate; Glycine; Succinate; L-Lysine; Thiamin diphosphate; Butanoyl-CoA; Acetoacetate; 2-Oxoadipate; Acetoacetyl-CoA; L-Pipecolate; 5-Aminopentanoate; N6-(L-1,3-Dicarboxypropyl)-L-lysine; (S)-2,3,4,5-Tetrahydropyridine-2-carboxylate; Carnitine; Glutarate; Glutaryl-CoA; D-Lysine; Crotonoyl-CoA; L-2-Aminoadipate; 5-Aminopentanamide; (R)-2-Hydroxyglutarate; (3S)-3,6-Diaminohexanoate; (S)-3-Hydroxybutanoyl-CoA; 4-Trimethylammoniobutanal; 4-Trimethylammoniobutanoate; (3S,5S)-3,5-Diaminohexanoate; Procollagen 5-hydroxy-L-lysine; (3S)-3-Hydroxy-N6,N6,N6-trimethyl-L-lysine; Cadaverine; Protein lysine; N6-Acetyl-L-lysine; 5-Acetamidopentanoate; (S)-2-Hydroxyglutarate; 6-Amino-2-oxohexanoate; 5-Oxopentanoate; 5-Phosphooxy-L-lysine; (S)-5-Amino-3-oxohexanoic acid; N6,N6,N6-Trimethyl-L-lysine; D-Lysopine; L-2-Aminoadipate 6-semialdehyde; Delta1-Piperideine-2-carboxylate; 5-(D-Galactosyloxy)-L-lysine-procollagen; (2R,5S)-2,5-Diaminohexanoate; L-3-Aminobutyryl-CoA; Protein N6-methyl-L-lysine; Protein N6,N6-dimethyl-L-lysine; Protein N6,N6,N6-trimethyl-L-lysine; 6-Acetamido-2-oxohexanoate; 2-Amino-5-oxohexanoate; [Dihydrolipoyllysine-residue succinyltransferase] S-glutaryldihydrolipoyllysine; 5-Aminopentanal; Enzyme N6-(lipoyl)lysine; Enzyme N6-(dihydrolipoyl)lysine; L-Hydroxylysine; 4-Carboxy-1-hydroxybutyryl-ThPP

Related pathways
  Citrate cycle (TCA cycle); Lysine biosynthesis; Biotin metabolism
